One subsystem of P2_A5 (Mvgnu/glyclact), a genome-scale metabolic model of an organism or community that the file does not name: 13 reactions and 8 genes.
The model file names no subsystems; reactions are grouped by the subsystem or pathway that their identifiers have in BiGG, VMH, KEGG or MetaCyc, so a group may be only a fragment of its pathway.

1. 3  nucleotidase  3  UMP, EC 3.1.3.6
   3 UMP + H2O ⇌ Phosphate + Uridine  (cytosol)
   Genes: AIJAFFKC_01036

2. 3  nucleotidase  3  cMP, EC 3.1.3.6
   3 CMP + H2O ⇌ Cytidine + Phosphate  (cytosol)
   Genes: AIJAFFKC_01036

3. 3  nucleotidase  guanosine 3  phosphate, EC 3.1.3.6
   Guanosine 3 phosphate + H2O ⇌ Guanosine + Phosphate  (cytosol)
   Genes: AIJAFFKC_01036

4. Deoxycytidine kinase, EC 2.7.1.145, 2.7.1.213, 2.7.1.74
   ATP + Deoxycytidine → ADP + DCMP + H+  (cytosol)
   Genes: AIJAFFKC_00355

5. Deoxyinosine kinase
   ATP + Deoxyinosine → ADP + DIMP C10H12N4O7P + H+  (cytosol)
   Genes: AIJAFFKC_02179

6. NAD kinase  GTP, EC 2.7.1.23
   GTP + NAD+ → GDP + H+ + NADP+  (cytosol)
   Genes: AIJAFFKC_03162

7. NAD kinase  dATP, EC 2.7.1.23
   DATP + NAD+ → DADP + H+ + NADP+  (cytosol)
   Genes: AIJAFFKC_03162

8. NAD kinase  dGTP, EC 2.7.1.23
   DGTP + NAD+ → DGDP + H+ + NADP+  (cytosol)
   Genes: AIJAFFKC_03162

9. NAD kinase  dCTP, EC 2.7.1.23
   DCTP + NAD+ → DCDP + H+ + NADP+  (cytosol)
   Genes: AIJAFFKC_03162

10. NAD kinase  dTTP, EC 2.7.1.23
   DTTP + NAD+ → DTDP + H+ + NADP+  (cytosol)
   Genes: AIJAFFKC_03162

11. Phosphoribosylformylglycinamidine synthase, EC 6.3.5.3
   ATP + N2-Formyl-N1-(5-phospho-D-ribosyl)glycinamide + L-Glutamine + H2O → ADP + 2-(Formamido)-N1-(5-phospho-D-ribosyl)acetamidine + L-Glutamate + 2 H+ + Phosphate  (cytosol)
   Genes: (AIJAFFKC_02476 and AIJAFFKC_02477) or (AIJAFFKC_02476 and AIJAFFKC_02477 and AIJAFFKC_02478)

12. Phosphoribosylaminoimidazole synthetase, EC 6.3.3.1
   ATP + 2-(Formamido)-N1-(5-phospho-D-ribosyl)acetamidine → ADP + 5-amino-1-(5-phospho-D-ribosyl)imidazole + H+ + Phosphate  (cytosol)
   Genes: AIJAFFKC_02474

13. Uricase, EC 1.7.3.3
   2 H2O + O2 + Urate → Allantoin + CO2 + Hydrogen peroxide  (cytosol)

Genes: AIJAFFKC_01036, AIJAFFKC_00355, AIJAFFKC_02179, AIJAFFKC_03162, AIJAFFKC_02474, AIJAFFKC_02476, AIJAFFKC_02477, AIJAFFKC_02478

Subsystem: Nucleotides and nucleic acids